AGORA2 Escherichia coli P0305260 10: Folate metabolism
Organism: Escherichia coli P0305260 10
24 reactions and 19 genes.

reaction | equation | compartment | EC | gene rule | PMID
4-amino-4-deoxychorismate synthase | chorismate + L-glutamine → 4-amino-4-deoxychorismate + L-glutamate | cytosol | 2.6.1.85 | 1116084.3.1818_22.peg or 1116084.3.3581_21.peg | -
4-aminobenzoate synthase | 4-amino-4-deoxychorismate → 4-Aminobenzoate + H+ + Pyruvate | cytosol | 4.1.3.38 | 1116084.3.1140.peg | -
dihydropteroate synthase | 2-Amino-4-hydroxy-6-hydroxymethyl-7,8-dihydropteridine + 4-Aminobenzoate → Dihydropteroate + H2O | cytosol | 2.5.1.15 | ECP030526010_RS17285 | -
dihydrofolate synthase | ATP + Dihydropteroate + L-glutamate → ADP + 7,8-Dihydrofolate + H+ + phosphate | cytosol | 6.3.2.12 | 1116084.3.2505_11_19.peg | -
dihydrofolate reductase | 7,8-Dihydrofolate + NADP+ ⇌ Folate + NADPH | cytosol | 1.5.1.3 | ECP030526010_RS08235 or ECP030526010_RS00185 | -
Dihydrofolate Reductase | 7,8-Dihydrofolate + H+ + NADPH ⇌ NADP+ + 5,6,7,8-Tetrahydrofolate | cytosol | 1.5.1.3 | 1116084.3.33_12.peg | -
TetrahydrofolateL-glutamate gamma-ligase (ADP-forming) | ATP + L-glutamate + 5,6,7,8-Tetrahydrofolate → ADP + H+ + phosphate + Tetrahydrofolyl-[Glu](2) | cytosol | 6.3.2.17 | 1116084.3.2505_11_19.peg | -
dihydropteroate synthase | 2-Amino-4-hydroxy-6-hydroxymethyl-7,8-dihydropteridine diphosphate + 4-Aminobenzoate → Dihydropteroate + Diphosphate | cytosol | 2.5.1.15 | 1116084.3.3405.peg | -
Folylpolyglutamate Synthetase (10Fthf) | 10-Formyltetrahydrofolate + ATP + 4 L-glutamate → 10-formyltetrahydrofolate-[Glu](5) + ADP + 3 H2O + H+ + phosphate | cytosol | 6.3.2.17 | ECP030526010_RS12800 and ECP030526010_RS12800 | -
alkaline phosphatase (Dihydroneopterin) | 7,8-dihydroneopterin 3-triphosphate(4-) + 3 H2O → Dihydroneopterin + 2 H+ + 3 phosphate | cytosol | 3.1.3.1 | ECP030526010_RS02350 | -
dihydroneopterin aldolase | Dihydroneopterin → 2-Amino-4-hydroxy-6-hydroxymethyl-7,8-dihydropteridine + glycolaldehyde | cytosol | 4.1.2.25 | 1116084.3.3278_7.peg | -
2-amino-4-hydroxy-6-hydroxymethyldihydropteridine diphosphokinase | 2-Amino-4-hydroxy-6-hydroxymethyl-7,8-dihydropteridine + ATP → 2-Amino-4-hydroxy-6-hydroxymethyl-7,8-dihydropteridine diphosphate + AMP + H+ | cytosol | 2.7.6.3 | 1116084.3.132.peg | -
Meso-diaminopimelate D-dehydrogenase | meso-2,6-Diaminoheptanedioate + H2O + NADP+ ⇌ H+ + L-2-Amino-6-oxopimelate + NADPH + Ammonium | cytosol | 1.4.1.16 | 1116084.3.3012.peg | -
Dihydroneopterin triphosphate pyrophosphatase | 7,8-dihydroneopterin 3-triphosphate(4-) + H2O → Dihydroneopterin monophosphate + H+ + Diphosphate | cytosol | 3.6.1.- | - | -
Dihydroneopterin monophosphate dephosphorylase | Dihydroneopterin monophosphate + H2O → Dihydroneopterin + phosphate | cytosol | 3.6.1.- | - | -
5-Formethyltetrahydrofolate Cyclo-Ligase | 5-formyltetrahydrofolate(2-) + ATP → ADP + 5,10-Methenyltetrahydrofolate + phosphate | cytosol | 6.3.3.2 | ECP030526010_RS15850 | -
Methenyltetrahydrofolate Cyclohydrolase | H2O + 5,10-Methenyltetrahydrofolate ⇌ 10-Formyltetrahydrofolate + H+ | cytosol | 3.5.4.9 | ECP030526010_RS03110 and ECP030526010_RS03110 | -
formyltetrahydrofolate deformylase | 10-Formyltetrahydrofolate + H2O → Formate + H+ + 5,6,7,8-Tetrahydrofolate | cytosol | 3.5.1.10 | ECP030526010_RS06465 | -
Methylenetetrahydrofolate Dehydrogenase (NADP) | 5,10-Methylenetetrahydrofolate + NADP+ ⇌ 5,10-Methenyltetrahydrofolate + NADPH | cytosol | 1.5.1.5 | ECP030526010_RS03110 and ECP030526010_RS03110 | -
methylenetetrahydrofolate reductase NADPH2 | 5-Methyltetrahydrofolate + NADP+ ⇌ 2 H+ + 5,10-Methylenetetrahydrofolate + NADPH | cytosol | 1.5.1.20 | ECP030526010_RS21260 | -
GTP 7, 8-8, 9-Dihydrolase | GTP + H2O → Formamidopyrimidine nucleoside triphosphate | cytosol | 3.5.4.16 | ECP030526010_RS11805 | -
Formamidopyrimidine Nucleoside Triphosphate 7, 8-8, 9-Dihydrolase | Formamidopyrimidine nucleoside triphosphate + H2O → 2,5-Diaminopyrimidine nucleoside triphosphate + Formate + H+ | cytosol | 3.5.4.16 | ECP030526010_RS11805 | -
GTP 7, 8-8, 9-Dihydrolase | 2,5-Diaminopyrimidine nucleoside triphosphate → 2,5-Diamino-6-(5-triphosphoryl-3,4-trihydroxy-2-oxopentyl)- amino-4-oxopyrimidine | cytosol | 3.5.4.16 | ECP030526010_RS11805 | -
2-Amino-4-Hydroxy-6- (Erythro-1, 2, 3-Trihydroxypropyl) Dihydropteridine Triphosphate 7, 8-8, 9-Dihydrolase | 7,8-dihydroneopterin 3-triphosphate(4-) + H2O → 2,5-Diamino-6-(5-triphosphoryl-3,4-trihydroxy-2-oxopentyl)- amino-4-oxopyrimidine | cytosol | 3.5.4.16 | ECP030526010_RS11805 | -